# Cardiolipin Biosynthesis CL(8:0/15:0/i-20:0/24:0) (PW233689)

Organism: Homo sapiens
Category: Metabolic

## Summary
Cardiolipin (CL) is an important component of the inner mitochondrial membrane where it constitutes about 20% of the total lipid composition. It is essential for the optimal function of numerous enzymes that are involved in mitochondrial energy metabolism (Wikipedia). Cardiolipin biosynthesis occurs mainly in the mitochondria, but there also exists an alternative synthesis route for CDP-diacylglycerol that takes place in the endoplasmic reticulum. This second route may supplement this pathway. All membrane-localized enzymes are coloured dark green in the image. First, dihydroxyacetone phosphate (or glycerone phosphate) from glycolysis is used by the cytosolic enzyme glycerol-3-phosphate dehydrogenase [NAD(+)] to synthesize sn-glycerol 3-phosphate. Second, the mitochondrial outer membrane enzyme glycerol-3-phosphate acyltransferase esterifies an acyl-group to the sn-1 position of sn-glycerol 3-phosphate to form 1-acyl-sn-glycerol 3-phosphate (lysophosphatidic acid or LPA). Third, the enzyme 1-acyl-sn-glycerol-3-phosphate acyltransferase converts LPA into phosphatidic acid (PA or 1,2-diacyl-sn-glycerol 3-phosphate) by esterifying an acyl-group to the sn-2 position of the glycerol backbone. PA is then transferred to the inner mitochondrial membrane to continue cardiolipin synthesis. Fourth, magnesium-dependent phosphatidate cytidylyltransferase catalyzes the conversion of PA into CDP-diacylglycerol. Fifth, CDP-diacylglycerol--glycerol-3-phosphate 3-phosphatidyltransferase synthesizes phosphatidylglycerophosphate (PGP). Sixth, phosphatidylglycerophosphatase and protein-tyrosine phosphatase dephosphorylates PGP to form phosphatidylglycerol (PG). Last, cardiolipin synthase catalyzes the synthesis of cardiolipin by transferring a phosphatidyl group from a second CDP-diacylglycerol to PG. It requires a divalent metal cation cofactor.

## Proteins
Glycerol-3-phosphate dehydrogenase [NAD(+)], cytoplasmic (GPD1, P21695); 1-Acyl-sn-glycerol-3-phosphate acyltransferase epsilon (AGPAT5, Q9NUQ2); Phosphatidate cytidylyltransferase 2 (CDS2, O95674); CDP-diacylglycerol--glycerol-3-phosphate 3-phosphatidyltransferase, mitochondrial (PGS1, Q32NB8); Phosphatidylglycerophosphatase and protein-tyrosine phosphatase 1 (PTPMT1, Q8WUK0); Cardiolipin synthase (CRLS1, Q9UJA2); Glycerol-3-phosphate acyltransferase

## Genes in the diagram
GPAM

## Metabolites
Coenzyme A; Cytidine monophosphate; Cytidine triphosphate; Dihydroxyacetone phosphate; Glycerol 3-phosphate; Hydrogen Ion; LysoPA(8:0/0:0); NAD; NADH; Octanoyl-CoA; PA(8:0/15:0); Pentadecanoyl-CoA; PG(16:0/16:0); Phosphate; Pyrophosphate; Water

## Reactions among these elements
1. Dihydroxyacetone phosphate + NADH => Glycerol 3-phosphate + NAD; catalysed by Glycerol-3-phosphate dehydrogenase [NAD(+)], cytoplasmic (GPD1)
2. Octanoyl-CoA + Glycerol 3-phosphate => Coenzyme A + LysoPA(8:0/0:0); catalysed by Glycerol-3-phosphate acyltransferase (GPAM)
3. LysoPA(8:0/0:0) + Pentadecanoyl-CoA => Coenzyme A + PA(8:0/15:0); catalysed by 1-Acyl-sn-glycerol-3-phosphate acyltransferase epsilon